Glucosinolate biosynthesis in Pseudomonas fluorescens (strain SBW25)
Subsystem of Path2Models BMID000000140434, a genome-scale metabolic model of Pseudomonas fluorescens (strain SBW25). It holds 4 reactions and 4 genes.
The model assigns no subsystems; reactions are grouped by the KEGG pathway of their KEGG reaction, so a group may be only a fragment of its pathway. Arrows are two-way because the pipeline did not curate directions.

reaction | equation | compartment | EC | gene rule | PMID
L-methionine:2-oxo-acid aminotransferase | 4-methylthio-2-oxobutanoate + an L-amino acid <=> a 2-oxocarboxylate + L-methionine zwitterion | intracellular | 2.6.1.-, 2.6.1.88 | - | -
L-Valine:2-oxoglutarate aminotransferase | 3-methyl-2-oxobutanoate + L-glutamate <=> L-valine zwitterion + 2-oxoglutarate | intracellular | 2.6.1.42, 2.6.1.6 | PFLU3968 or PFLU1030 or PFLU1731 or MetaCyc_GBYM_3561_MONOMER | -
L-Isoleucine:2-oxoglutarate aminotransferase | 2-oxoglutarate + L-isoleucine zwitterion <=> (S)-3-methyl-2-oxovalerate + L-glutamate | intracellular | 2.6.1.42, 2.6.1.67 | PFLU3968 or PFLU1030 or MetaCyc_GBYM_3561_MONOMER | -
L-Leucine:2-oxoglutarate aminotransferase | 4-methyl-2-oxopentanoate + L-glutamate <=> L-leucine zwitterion + 2-oxoglutarate | intracellular | 2.6.1.42, 2.6.1.6, 2.6.1.67 | PFLU3968 or PFLU1030 or MetaCyc_GBYM_3561_MONOMER | -

Genes: PFLU3968, PFLU1030, PFLU1731, MetaCyc_GBYM_3561_MONOMER